Streptomycin biosynthesis in Clostridioides difficile BJ08
Subsystem of 1224745.3 (emmamglass/PATHGENN), a genome-scale metabolic model of Clostridioides difficile BJ08. It holds 3 reactions and 12 genes.
The model file names no subsystems; reactions are grouped by the subsystem or pathway that their identifiers have in BiGG, VMH, KEGG or MetaCyc, so a group may be only a fragment of its pathway.
Gene identifiers with a prefix, such as myl:C3E77_01360, appear to be sequence matches in KEGG and can belong to other species.

1. Hexokinase, EC 2.7.1.1, 2.7.1.2
   D-Glucose + ATP <-> D-glucose-6-phosphate + ADP + H+  (cytosol)
   Genes: myl:C3E77_01360 or mfla:GO485_10425 or cdf:CD630_24590 or bce:BC0441 or aqt:FN924_15425 or mtim:DIR46_18455 or pnr:AT302_01195 or upv:EJN92_03410 or plw:D5F53_09795 or tki:TKV_c10940

2. Dtdp-Glucose 4,6-Dehydratase, EC 4.2.1.46
   dTDPglucose -> dTDP-4-oxo-6-deoxy-D-glucose + H2O  (cytosol)
   Genes: fus:HMPREF0409_01004

3. myo-Inositol:NAD+ 2-oxidoreductase, EC 1.1.1.18
   L-Inositol + NAD <-> 2-Inosose + NADH + H+  (cytosol)
   Genes: phy:AJ81_08215

Genes: myl:C3E77_01360, mfla:GO485_10425, cdf:CD630_24590, bce:BC0441, aqt:FN924_15425, mtim:DIR46_18455, pnr:AT302_01195, upv:EJN92_03410, plw:D5F53_09795, tki:TKV_c10940, fus:HMPREF0409_01004, phy:AJ81_08215